Pathway: Nucleotide metabolism - Lactococcus cremoris subsp. cremoris KW2
KEGG pathway llw01232
Organism: Lactococcus cremoris subsp. cremoris KW2 (Prokaryotes > Bacteria > Bacilli > Lactococcus)
Derived from the reference map by orthology, which does not show that the pathway is active here.
Class: Pathway map

Guanine ribonucleotide biosynthesis, IMP => GDP,GTP (module M00050, partly present)
1. IMP => Xanthosine 5'-phosphate. IMP + NAD+ + H2O <=> Xanthosine 5'-phosphate + NADH + H+ (R01130, EC 1.1.1.205). Catalysed by IMP dehydrogenase: guaB (kw2_0210).
2. Xanthosine 5'-phosphate => GMP. ATP + Xanthosine 5'-phosphate + Ammonia <=> AMP + Diphosphate + GMP (R01230, EC 6.3.5.2). Catalysed by GMP synthase (glutamine-hydrolysing): guaA (kw2_1433). Alternatively: ATP + Xanthosine 5'-phosphate + L-Glutamine + H2O <=> AMP + Diphosphate + GMP + L-Glutamate (R01231, EC 6.3.5.2). Catalysed by GMP synthase (glutamine-hydrolysing): guaA.
3. GMP <=> GDP. ATP + GMP <=> ADP + GDP (R00332, EC 2.7.4.8). Catalysed by guanylate kinase: gmk (kw2_1958).
4. GDP <=> GTP. Reaction R00330. No gene is listed for this step.

Deoxyribonucleotide biosynthesis, ADP/GDP/CDP/UDP => dATP/dGTP/dCTP/dUTP (module M00053, partly present)
1. ADP => dADP. dADP + Thioredoxin disulfide + H2O <=> Thioredoxin + ADP (R02017, EC 1.17.4.1). Catalysed by ribonucleoside-diphosphate reductase alpha chain: kw2_0977; ribonucleoside-diphosphate reductase beta chain: kw2_0976.
2. dADP <=> dATP. Reaction R01137. No gene is listed for this step.
3. New starting compound: GDP => dGDP. dGDP + Thioredoxin disulfide + H2O <=> GDP + Thioredoxin (R02019, EC 1.17.4.1). Catalysed by ribonucleoside-diphosphate reductase alpha chain: kw2_0977; ribonucleoside-diphosphate reductase beta chain: kw2_0976.
4. dGDP <=> dGTP. Reaction R01857. No gene is listed for this step.
5. New starting compound: CDP => dCDP. dCDP + Thioredoxin disulfide + H2O <=> Thioredoxin + CDP (R02024, EC 1.17.4.1). Catalysed by ribonucleoside-diphosphate reductase alpha chain: kw2_0977; ribonucleoside-diphosphate reductase beta chain: kw2_0976.
6. dCDP <=> dCTP. Reaction R02326. No gene is listed for this step.
7. New starting compound: UDP <=> dUDP. dUDP + Thioredoxin disulfide + H2O <=> Thioredoxin + UDP (R02018, EC 1.17.4.1). Catalysed by ribonucleoside-diphosphate reductase alpha chain: kw2_0977; ribonucleoside-diphosphate reductase beta chain: kw2_0976.
8. dUDP <=> dUTP. Reaction R02331. No gene is listed for this step.

Pyrimidine deoxyribonucleotide biosynthesis, UDP => dTTP (module M00938, partly present)
1. UDP <=> dUDP. Reaction R02018 (kw2_0977, kw2_0976), as in step 7 of module M00053.
2. dUDP <=> dUTP. Reaction R02331. No gene is listed for this step.
3. dUTP => dUMP. dUTP + H2O <=> dUMP + Diphosphate (R02100, EC 3.6.1.23). Catalysed by dUTP diphosphatase: dut (kw2_0172).
4. dUMP => dTMP. dUMP + 5,10-Methylenetetrahydrofolate <=> Dihydrofolate + dTMP (R02101, EC 2.1.1.45). Catalysed by thymidylate synthase: thyA (kw2_1502).
5. dTMP => dTDP. ATP + dTMP <=> ADP + dTDP (R02094, EC 2.7.4.9). Catalysed by dTMP kinase: tmk (kw2_0397).
6. dTDP <=> dTTP. Reaction R02093. No gene is listed for this step.

Adenine ribonucleotide degradation, AMP => Urate (module M00958, partly present)
1. AMP => IMP. Reaction R00181. No gene is listed for this step.
2. IMP => Inosine. IMP + H2O <=> Inosine + Orthophosphate (R01126, EC 3.1.3.5). Catalysed by 5'-nucleotidase: kw2_1038.
3. From the substrate of step 1: AMP => Adenosine. AMP + H2O <=> Adenosine + Orthophosphate (R00183, EC 3.1.3.5). Catalysed by 5'-nucleotidase: kw2_1038.
4. Adenosine => Inosine. Adenosine + H2O <=> Inosine + Ammonia (R01560, EC 3.5.4.4). Catalysed by adenosine deaminase: kw2_0288.
5. Inosine <=> Hypoxanthine. Inosine + Orthophosphate <=> Hypoxanthine + alpha-D-Ribose 1-phosphate (R01863, EC 2.4.2.1). Catalysed by purine-nucleoside phosphorylase: deoD (kw2_0925).
6. Hypoxanthine => Xanthine. Reaction R01768 or R01769. No gene is listed for this step.
7. Xanthine => Urate. Reaction R02103 or R02107. No gene is listed for this step.

Adenine ribonucleotide biosynthesis, IMP => ADP,ATP (module M00049, partly present)
1. IMP => N6-(1,2-Dicarboxyethyl)-AMP. GTP + IMP + L-Aspartate <=> GDP + Orthophosphate + N6-(1,2-Dicarboxyethyl)-AMP (R01135, EC 6.3.4.4). Catalysed by adenylosuccinate synthase: purA (kw2_2006).
2. N6-(1,2-Dicarboxyethyl)-AMP => AMP. N6-(1,2-Dicarboxyethyl)-AMP <=> Fumarate + AMP (R01083, EC 4.3.2.2). Catalysed by adenylosuccinate lyase: purB (kw2_1607).
3. AMP <=> ADP. ATP + AMP <=> 2 ADP (R00127, EC 2.7.4.3). Catalysed by adenylate kinase: kw2_2139.
4. ADP <=> ATP. Reaction R00331. No gene is listed for this step.

Pyrimidine ribonucleotide biosynthesis, UMP => UDP/UTP,CDP/CTP (module M00052, partly present)
1. UMP <=> UDP. ATP + UMP <=> ADP + UDP (R00158, EC 2.7.4.22). Catalysed by uridylate kinase: pyrH (kw2_2065).
2. UDP <=> UTP. Reaction R00156. No gene is listed for this step.
3. UTP => CTP. ATP + UTP + Ammonia <=> ADP + Orthophosphate + CTP (R00571, EC 6.3.4.2). Catalysed by CTP synthase: pyrG (kw2_0447). Alternatively: ATP + UTP + L-Glutamine + H2O <=> ADP + Orthophosphate + CTP + L-Glutamate (R00573, EC 6.3.4.2). Catalysed by CTP synthase: pyrG.
4. CTP <=> CDP. Reaction R00570. No gene is listed for this step.

Guanine ribonucleotide degradation, GMP => Urate (module M00959, partly present)
1. GMP => Guanosine. GMP + H2O <=> Guanosine + Orthophosphate (R01227, EC 3.1.3.5). Catalysed by 5'-nucleotidase: kw2_1038.
2. Guanosine <=> Guanine. Guanosine + Orthophosphate <=> Guanine + alpha-D-Ribose 1-phosphate (R02147, EC 2.4.2.1). Catalysed by purine-nucleoside phosphorylase: deoD.
3. Guanine => Xanthine. Reaction R01676. No gene is listed for this step.
4. Xanthine => Urate. Reaction R02103 or R02107. No gene is listed for this step.

Further reactions
* Adenine <=> AMP. AMP + Diphosphate <=> Adenine + 5-Phospho-alpha-D-ribose 1-diphosphate (R00190, EC 2.4.2.7). Catalysed by adenine phosphoribosyltransferase: apt (kw2_0592).
* Hypoxanthine => IMP. IMP + Diphosphate <=> Hypoxanthine + 5-Phospho-alpha-D-ribose 1-diphosphate (R01132, EC 2.4.2.8). Catalysed by hypoxanthine phosphoribosyltransferase: hpt1 (kw2_0018), hpt2 (kw2_1471).
* GMP => IMP. IMP + Ammonia + NADP+ <=> GMP + NADPH + H+ (R01134, EC 1.7.1.7). Catalysed by GMP reductase: guaC (kw2_1091).
* dGMP => Deoxyguanosine. dGMP + H2O <=> Deoxyguanosine + Orthophosphate (R01968, EC 3.1.3.5). Catalysed by 5'-nucleotidase: kw2_1038.
* Deoxyguanosine <=> Guanine. Deoxyguanosine + Orthophosphate <=> Guanine + 2-Deoxy-D-ribose 1-phosphate (R01969, EC 2.4.2.1). Catalysed by purine-nucleoside phosphorylase: deoD.
* Guanine => GMP. GMP + Diphosphate <=> Guanine + 5-Phospho-alpha-D-ribose 1-diphosphate (R01229, EC 2.4.2.22, 2.4.2.8). Catalysed by hypoxanthine phosphoribosyltransferase: hpt1, hpt2; xanthine phosphoribosyltransferase: xpt (kw2_1095).
* dGMP <=> dGDP. ATP + dGMP <=> ADP + dGDP (R02090, EC 2.7.4.8). Catalysed by guanylate kinase: gmk.
* Uracil => UMP. UMP + Diphosphate <=> Uracil + 5-Phospho-alpha-D-ribose 1-diphosphate (R00966, EC 2.4.2.9). Catalysed by uracil phosphoribosyltransferase: upp (kw2_1985); pyrimidine operon attenuation protein / uracil phosphoribosyltransferase: pyrR (kw2_1564).
* UMP => Uridine. UMP + H2O <=> Uridine + Orthophosphate (R00963, EC 3.1.3.5). Catalysed by 5'-nucleotidase: kw2_1038.
* Uridine => UMP. ATP + Uridine <=> ADP + UMP (R00964, EC 2.7.1.48). Catalysed by uridine kinase: udk (kw2_1626).
* Uridine => UMP. GTP + Uridine <=> GDP + UMP (R00968, EC 2.7.1.48). Catalysed by uridine kinase: udk.
* Uridine <=> Uracil. Uridine + Orthophosphate <=> Uracil + alpha-D-Ribose 1-phosphate (R01876, EC 2.4.2.2, 2.4.2.3). Catalysed by pyrimidine-nucleoside phosphorylase: pdp (kw2_1385); uridine phosphorylase: udp (kw2_0786).
* CMP => Cytidine. CMP + H2O <=> Cytidine + Orthophosphate (R00511, EC 3.1.3.5). Catalysed by 5'-nucleotidase: kw2_1038.
* Cytidine => CMP. ATP + Cytidine <=> ADP + CMP (R00513, EC 2.7.1.48). Catalysed by uridine kinase: udk.
* CMP <=> CDP. ATP + CMP <=> ADP + CDP (R00512, EC 2.7.4.25). Catalysed by CMP/dCMP kinase: cmk (kw2_1673).
* Cytidine => CMP. GTP + Cytidine <=> GDP + CMP (R00517, EC 2.7.1.48). Catalysed by uridine kinase: udk.
* Cytidine => Uridine. Cytidine + H2O <=> Uridine + Ammonia (R01878, EC 3.5.4.5). Catalysed by cytidine deaminase: kw2_1382.
* Cytidine <=> Cytosine. Cytidine + Orthophosphate <=> Cytosine + alpha-D-Ribose 1-phosphate (R02296, EC 2.4.2.2). Catalysed by pyrimidine-nucleoside phosphorylase: pdp.
* dCMP => dUMP. dCMP + H2O <=> dUMP + Ammonia (R01663, EC 3.5.4.12). Catalysed by dCMP deaminase: kw2_1087.
* dUMP => dUDP. ATP + dUMP <=> ADP + dUDP (R02098, EC 2.7.4.9). Catalysed by dTMP kinase: tmk.
* dUMP => Deoxyuridine. dUMP + H2O <=> Deoxyuridine + Orthophosphate (R02102, EC 3.1.3.5). Catalysed by 5'-nucleotidase: kw2_1038.
* Deoxyuridine => dUMP. ATP + Deoxyuridine <=> ADP + dUMP (R02099, EC 2.7.1.21). Catalysed by thymidine kinase: kw2_0546.
* dCMP => Deoxycytidine. dCMP + H2O <=> Deoxycytidine + Orthophosphate (R01664, EC 3.1.3.5). Catalysed by 5'-nucleotidase: kw2_1038.
* dCMP <=> dCDP. ATP + dCMP <=> ADP + dCDP (R01665, EC 2.7.4.25). Catalysed by CMP/dCMP kinase: cmk.
* Deoxycytidine => Deoxyuridine. Deoxycytidine + H2O <=> Deoxyuridine + Ammonia (R02485, EC 3.5.4.5). Catalysed by cytidine deaminase: kw2_1382.
* dTMP => Thymidine. dTMP + H2O <=> Thymidine + Orthophosphate (R01569, EC 3.1.3.5). Catalysed by 5'-nucleotidase: kw2_1038.
* Thymidine => dTMP. ATP + Thymidine <=> ADP + dTMP (R01567, EC 2.7.1.21). Catalysed by thymidine kinase: kw2_0546.
* Thymidine <=> Thymine. Thymidine + Orthophosphate <=> Thymine + 2-Deoxy-D-ribose 1-phosphate (R01570, EC 2.4.2.2). Catalysed by pyrimidine-nucleoside phosphorylase: pdp.
* Adenosine <=> Adenine. Adenosine + Orthophosphate <=> Adenine + alpha-D-Ribose 1-phosphate (R01561, EC 2.4.2.1). Catalysed by purine-nucleoside phosphorylase: deoD.
* Xanthine => Xanthosine 5'-phosphate. Xanthosine 5'-phosphate + Diphosphate <=> Xanthine + 5-Phospho-alpha-D-ribose 1-diphosphate (R02142, EC 2.4.2.22, 2.4.2.8). Catalysed by hypoxanthine phosphoribosyltransferase: hpt1, hpt2; xanthine phosphoribosyltransferase: xpt.
* Xanthosine 5'-phosphate => Xanthosine. Xanthosine 5'-phosphate + H2O <=> Xanthosine + Orthophosphate (R02719, EC 3.1.3.5). Catalysed by 5'-nucleotidase: kw2_1038.
* Xanthosine <=> Xanthine. Xanthosine + Orthophosphate <=> Xanthine + alpha-D-Ribose 1-phosphate (R02297, EC 2.4.2.1). Catalysed by purine-nucleoside phosphorylase: deoD.
* ATP => dATP. ATP + Formate <=> dATP + CO2 + H2O (R11634, EC 1.1.98.6). Catalysed by ribonucleoside-triphosphate reductase (formate): nrdD (kw2_0266).
* GTP => dGTP. GTP + Formate <=> dGTP + CO2 + H2O (R11633, EC 1.1.98.6). Catalysed by ribonucleoside-triphosphate reductase (formate): nrdD.
* UTP => dUTP. UTP + Formate <=> dUTP + CO2 + H2O (R11635, EC 1.1.98.6). Catalysed by ribonucleoside-triphosphate reductase (formate): nrdD.
* CTP => dCTP. CTP + Formate <=> dCTP + CO2 + H2O (R11636, EC 1.1.98.6). Catalysed by ribonucleoside-triphosphate reductase (formate): nrdD.
* XTP => Xanthosine 5'-phosphate. XTP + H2O <=> Xanthosine 5'-phosphate + Diphosphate (R02720, EC 3.6.1.66). Catalysed by XTP/dITP diphosphohydrolase: kw2_1241.
* dITP => 2'-Deoxyinosine 5'-phosphate. dITP + H2O <=> 2'-Deoxyinosine 5'-phosphate + Diphosphate (R03531, EC 3.6.1.66). Catalysed by XTP/dITP diphosphohydrolase: kw2_1241.
* 2'-Deoxyinosine 5'-phosphate => Deoxyinosine. 2'-Deoxyinosine 5'-phosphate + H2O <=> Deoxyinosine + Orthophosphate (R12958, EC 3.1.3.5). Catalysed by 5'-nucleotidase: kw2_1038.
* Deoxyinosine <=> Hypoxanthine. Deoxyinosine + Orthophosphate <=> Hypoxanthine + 2-Deoxy-D-ribose 1-phosphate (R02748, EC 2.4.2.1). Catalysed by purine-nucleoside phosphorylase: deoD.
* dAMP <=> dADP. ATP + dAMP <=> ADP + dADP (R01547, EC 2.7.4.3). Catalysed by adenylate kinase: kw2_2139.
* dAMP => Deoxyadenosine. dAMP + H2O <=> Deoxyadenosine + Orthophosphate (R02088, EC 3.1.3.5). Catalysed by 5'-nucleotidase: kw2_1038.
* Deoxyadenosine => Deoxyinosine. Deoxyadenosine + H2O <=> Deoxyinosine + Ammonia (R02556, EC 3.5.4.4). Catalysed by adenosine deaminase: kw2_0288.
* Deoxyadenosine <=> Adenine. Deoxyadenosine + Orthophosphate <=> Adenine + 2-Deoxy-D-ribose 1-phosphate (R02557, EC 2.4.2.1). Catalysed by purine-nucleoside phosphorylase: deoD.
